One subsystem of 47886.11 (emmamglass/ProbioticsAndWomensHealth), a genome-scale metabolic model of Pseudomonas luteola: 75 reactions and 65 genes.
The model file names no subsystems; reactions are grouped by the subsystem or pathway that their identifiers have in BiGG, VMH, KEGG or MetaCyc, so a group may be only a fragment of its pathway.
Identifiers like plul:FOB45_24725 are KEGG genes, often of other species, which seem to stand in for this genome's matching genes.

reaction | equation | compartment | EC | gene rule | PMID
OPRT | Orotidylic acid + PPi + H+ <=> PRPP + Orotate | cytosol | 2.4.2.10 | plul:FOB45_24725 | -
UMP diphosphorylase | Uracil + PRPP => PPi + H+ + UMP | cytosol | 2.4.2.9 | plul:FOB45_08960 or plul:FOB45_09995 | -
Rxnqt-4150 | H2O + UMP => Uridine + Phosphate | cytosol | 3.1.3.5 | plul:FOB45_22295 or ome:OLMES_4929 or bana:BARAN1_0251 or hvn:EI420_13945 or plul:FOB45_25810 or bln:Blon_2163 or gee:GM3708_2048 or vim:GWK91_15975 or plul:FOB45_19960 | -
Cytidine Deaminase | H2O + H+ + Cytidine <=> NH3 + Uridine | cytosol | 3.5.4.5 | dau:Daud_2046 or plul:FOB45_22820 | -
ITP:uridine 5'-phosphotransferase | ITP + Uridine <=> H+ + IDP + UMP | cytosol | 2.7.1.48 | brx:BH708_06830 | -
ITP:cytidine 5'-phosphotransferase | ITP + Cytidine <=> CMP + H+ + IDP | cytosol | 2.7.1.48 | brx:BH708_06830 | -
Ump Kinase | ATP + H+ + UMP <=> ADP + UDP | cytosol | 2.7.4.14, 2.7.4.22, 2.7.4.4 | plul:FOB45_20095 or plul:FOB45_17470 | -
dUTP:uridine 5'-phosphotransferase | Uridine + dUTP <=> H+ + UMP + dUDP | cytosol | 2.7.1.48 | brx:BH708_06830 | -
dGTP:uridine 5'-phosphotransferase | dGTP + Uridine <=> H+ + UMP + dGDP | cytosol | 2.7.1.48 | brx:BH708_06830 | -
GTP:uridine 5'-phosphotransferase | GTP + Uridine <=> GDP + H+ + UMP | cytosol | 2.7.1.48 | brx:BH708_06830 | -
UTP:uridine 5'-phosphotransferase | UTP + Uridine <=> UDP + H+ + UMP | cytosol | 2.7.1.48 | brx:BH708_06830 | -
dCTP:uridine 5'-phosphotransferase | Uridine + dCTP <=> H+ + UMP + dCDP | cytosol | 2.7.1.48 | brx:BH708_06830 | -
dTTP:uridine 5'-phosphotransferase | Uridine + TTP <=> H+ + UMP + dTDP | cytosol | 2.7.1.48 | brx:BH708_06830 | -
ATP:uridine 5'-phosphotransferase | ATP + Uridine <=> ADP + H+ + UMP | cytosol | 2.7.1.48 | brx:BH708_06830 | -
dATP:uridine 5'-phosphotransferase | dATP + Uridine <=> H+ + UMP + dADP | cytosol | 2.7.1.48 | brx:BH708_06830 | -
dATP:cytidine 5'-phosphotransferase | dATP + Cytidine <=> CMP + H+ + dADP | cytosol | 2.7.1.48 | brx:BH708_06830 | -
Dtdp Phosphotransferase | dTDP + ATP <=> ADP + TTP | cytosol | 2.7.4.6 | plul:FOB45_20360 | -
dTTP:cytidine 5'-phosphotransferase | TTP + Cytidine <=> CMP + H+ + dTDP | cytosol | 2.7.1.48 | brx:BH708_06830 | -
Thymidylate Kinase | ATP + H+ + dTMP <=> ADP + dTDP | cytosol | 2.7.4.12, 2.7.4.13, 2.7.4.9 | plul:FOB45_18310 | -
2'-Deoxycytidine diphosphate:oxidized-thioredoxin 2'-oxidoreductase | CDP + trdrd <=> dCDP + H2O + trdox | cytosol | 1.17.4.1 | plul:FOB45_13655 or plul:FOB45_13660 | -
Cytidylate Kinase | ATP + H+ + dCMP <=> ADP + dCDP | cytosol | 2.7.4.14, 2.7.4.25 | plul:FOB45_17470 | -
Dcdp Phosphotransferase | ATP + dCDP <=> dCTP + ADP | cytosol | 2.7.4.6 | plul:FOB45_20360 | -
dCTP:cytidine 5'-phosphotransferase | dCTP + Cytidine <=> CMP + H+ + dCDP | cytosol | 2.7.1.48 | brx:BH708_06830 | -
dCDP nucleotidohydrolase | H2O + dCDP => Phosphate + 2 H+ + dCMP | cytosol | 3.6.1.12, 3.6.1.6 | sulf:CAP31_09545 | -
5'-Nucleotidase (Dcmp) | dCMP + H2O => Deoxycytidine + Phosphate | cytosol | 3.1.3.-, 3.1.3.5 | gpb:HDN1F_31930 or plul:FOB45_22295 or ome:OLMES_4929 or bana:BARAN1_0251 or hvn:EI420_13945 or plul:FOB45_25810 or bln:Blon_2163 or gee:GM3708_2048 or vim:GWK91_15975 or plul:FOB45_19960 | -
Deoxycytidine aminohydrolase | H2O + H+ + Deoxycytidine <=> NH3 + Deoxyuridine | cytosol | 3.5.4.14, 3.5.4.5 | dau:Daud_2046 or plul:FOB45_22820 | -
deoxyuridine:orthophosphate 2-deoxy-D-ribosyltransferase | Phosphate + Deoxyuridine <=> Uracil + deoxyribose-1-phosphate | cytosol | 2.4.2.1, 2.4.2.23, 2.4.2.3 | apv:Apar_0977 or plul:FOB45_22810 | -
Uracil,Fmnh2:Oxygen Oxidoreductase (Uracil Hydroxylating, Ring-Opening) | O2 + Uracil + FMNH2 => (2Z)-3-(carbamoylamino)prop-2-eneperoxoic acid + FMN | cytosol | 1.14.99.46 | plul:FOB45_22240 or plul:FOB45_22260 | -
(Z)-3-ureidoacrylate-peracid amidohydrolase | H2O + (2Z)-3-(carbamoylamino)prop-2-eneperoxoic acid <=> (2Z)-3-aminoprop-2-eneperoxoic acid + H+ + Carbamate | cytosol | 3.5.1.-, 3.5.1.110 | plul:FOB45_22255 | -
5,6-Dihydrouracil:NAD+ oxidoreductase | Hydrouracil + NAD <=> NADH + H+ + Uracil | cytosol | 1.3.1.1 | cpor:BED41_04860 | -
Uridine:Phosphate Alpha-D-Ribosyltransferase | Phosphate + Uridine <=> Uracil + Ribose 1-phosphate | cytosol | 2.4.2.2, 2.4.2.3 | plul:FOB45_13020 | -
Cytidine:orthophosphate alpha-D-ribosyltransferase | Cytosine + Ribose 1-phosphate => Phosphate + Cytidine | cytosol | 2.4.2.2 | plul:FOB45_13020 | -
UTP:cytidine 5'-phosphotransferase | UTP + Cytidine <=> UDP + CMP + H+ | cytosol | 2.7.1.48 | brx:BH708_06830 | -
dUTP:cytidine 5'-phosphotransferase | dUTP + Cytidine <=> CMP + H+ + dUDP | cytosol | 2.7.1.48 | brx:BH708_06830 | -
2'-Deoxyuridine 5'-diphosphate:oxidized-thioredoxin | UDP + trdrd <=> dUDP + H2O + trdox | cytosol | 1.17.4.1 | plul:FOB45_13655 or plul:FOB45_13660 | -
Dudp Phosphotransferase | ATP + dUDP <=> ADP + dUTP | cytosol | 2.7.4.6 | plul:FOB45_20360 | -
Dutp Pyrophosphatase | dUTP + H2O => PPi + 2 H+ + dUMP | cytosol | 3.6.1.19, 3.6.1.23 | plul:FOB45_09920 or apo:Arcpr_1850 or plul:FOB45_13480 or gct:GC56T3_0826 or noh:G5V57_13955 or plul:FOB45_24705 | -
5'-Nucleotidase (Dump) | dUMP + H2O => Deoxyuridine + Phosphate | cytosol | 3.1.3.5 | gpb:HDN1F_31930 or plul:FOB45_22295 or ome:OLMES_4929 or bana:BARAN1_0251 or hvn:EI420_13945 or plul:FOB45_25810 or bln:Blon_2163 or gee:GM3708_2048 or vim:GWK91_15975 or plul:FOB45_19960 | -
5,10-Methylenetetrahydrofolate:dUMP C-methyltransferase | 5-10-Methylenetetrahydrofolate + dUMP => dTMP + Dihydrofolate | cytosol | 2.1.1.45 | plul:FOB45_08735 | -
5'-nucleotidase (dTMP) | dTMP + H2O => Thymidine + Phosphate | cytosol | 3.1.3.35, 3.1.3.5 | gpb:HDN1F_31930 or plul:FOB45_22295 or ome:OLMES_4929 or bana:BARAN1_0251 or hvn:EI420_13945 or plul:FOB45_25810 or bln:Blon_2163 or gee:GM3708_2048 or vim:GWK91_15975 or plul:FOB45_19960 | -
Thymidine:Phosphate Deoxy-Alpha-D-Ribosyltransferase | Phosphate + Thymidine <=> deoxyribose-1-phosphate + Thymine | cytosol | 2.4.2.2, 2.4.2.4 | plul:FOB45_22810 or plul:FOB45_13020 | -
5-Methylcytosine aminohydrolase | 5-Methylcytosine + H2O + H+ <=> Thymine + NH3 | cytosol | 3.5.4.1 | plul:FOB45_11210 or buk:MYA_3369 or nma:NMA1129 | -
5,6-Dihydrothymine:NAD+ oxidoreductase | Dihydrothymine + NAD <=> NADH + H+ + Thymine | cytosol | 1.3.1.1 | cpor:BED41_04860 | -
ATP:dUMP phosphotransferase | ATP + H+ + dUMP <=> ADP + dUDP | cytosol | 2.7.4.4, 2.7.4.9 | plul:FOB45_18310 | -
Dctp Deaminase | H2O + H+ + dCTP <=> NH3 + dUTP | cytosol | 3.5.4.13 | plul:FOB45_17850 | -
Thioredoxin Reductase (Nadph) | trdox + NADPH + H+ <=> trdrd + NADP | cytosol | 1.6.4.5, 1.8.1.9 | gtn:GTNG_2170 or plul:FOB45_16480 or chy:CHY_0560 or mdu:MDUV_44170 or mgi:Mflv_3670 or kyr:CVV65_05200 or ipo:Ilyop_2474 | -
dGTP:cytidine 5'-phosphotransferase | dGTP + Cytidine <=> CMP + H+ + dGDP | cytosol | 2.7.1.48 | brx:BH708_06830 | -
ATP:cytidine 5'-phosphotransferase | ATP + Cytidine <=> ADP + CMP + H+ | cytosol | 2.7.1.-, 2.7.1.213, 2.7.1.48 | brx:BH708_06830 | -
GTP:cytidine 5'-phosphotransferase | GTP + Cytidine <=> GDP + CMP + H+ | cytosol | 2.7.1.-, 2.7.1.48 | brx:BH708_06830 | -
dCTP nucleotidohydrolase | dCTP + H2O => PPi + 2 H+ + dCMP | cytosol | 3.6.1.12, 3.6.1.65, 3.6.1.9 | sulf:CAP31_09545 | -
(S)-dihydroorotate:quinone oxidoreductase | S-Dihydroorotate + Chinone <=> Orotate + Quinol | cytosol | 1.3.5.2 | plul:FOB45_17080 | -
(S)-Dihydroorotate:Nad+ Oxidoreductase | NAD + S-Dihydroorotate <=> NADH + H+ + Orotate | cytosol | 1.3.1.14, 1.3.3.2 | pdl:Pyrde_0797 | -
Cytosine aminohydrolase | Cytosine + H2O + H+ => Uracil + NH3 | cytosol | 3.5.4.1 | plul:FOB45_11210 or buk:MYA_3369 or nma:NMA1129 | -
Udpglucose Pyrophosphohydrolase | H2O + UDP-glucose => 2 H+ + Glucose-1-phosphate + UMP | cytosol | 3.6.1.45, 3.6.1.8, 3.6.1.9 | nah:F5544_28270 or plul:FOB45_19710 | -
Cytidine-5'-Monophosphate Phosphohydrolase | H2O + CMP => Cytidine + Phosphate | cytosol | 3.1.3.5, 3.1.3.91 | plul:FOB45_22295 or ome:OLMES_4929 or bana:BARAN1_0251 or hvn:EI420_13945 or plul:FOB45_25810 or bln:Blon_2163 or gee:GM3708_2048 or vim:GWK91_15975 or plul:FOB45_19960 | -
CARBPSYN-RXN | H2O + 2 ATP + L-Glutamine + H2CO3 => 2 ADP + Phosphate + L-Glutamate + 2 H+ + Carbamoylphosphate | cytosol | 6.3.5.5 | haxi:HAALTHF_04080n or plul:FOB45_23025 or plul:FOB45_23015 | -
ASPCARBTRANS-RXN | L-Aspartate + Carbamoylphosphate => Phosphate + H+ + N-Carbamoyl-L-aspartate | cytosol | 2.1.3.2 | plul:FOB45_09990 | -
Dihydroorotase | N-Carbamoyl-L-aspartate + H+ <=> S-Dihydroorotate + H2O | cytosol | 3.5.2.3 | plul:FOB45_17905 or plul:FOB45_09985 | -
3-Hydroxypropionate:Nadp+ Oxidoreductase | Hydracrylic acid + NADP <=> NADPH + H+ + 3-Oxopropanoate | cytosol | 1.1.1.-, 1.1.1.298 | mik:FOE78_20915 or cfus:CYFUS_000213 | -
R09983 | (2Z)-3-aminoprop-2-enoate + H2O + H+ <=> NH3 + 3-Oxopropanoate | cytosol | 3.5.1.- | plul:FOB45_22245 | -
ODCase | H+ + Orotidylic acid => CO2 + UMP | cytosol | 4.1.1.23 | plul:FOB45_18205 | -
Cytidylate Kinase | ATP + CMP + H+ <=> ADP + CDP | cytosol | 2.7.4.14, 2.7.4.25 | plul:FOB45_17470 | -
ATP:CDP phosphotransferase | ATP + CDP <=> ADP + CTP | cytosol | 2.7.4.6 | plul:FOB45_20360 | -
Ctp Diphosphohydrolase (Diphosphate-Forming) | CTP + H2O => PPi + CMP + 2 H+ | cytosol | 3.6.1.-, 3.6.1.65, 3.6.1.8 | nah:F5544_28270 or plul:FOB45_19710 | -
CTP aminohydrolase | H2O + CTP + H+ <=> NH3 + UTP | cytosol | 3.5.4.13 | plul:FOB45_17850 | -
CTP synthase | UTP + H2O + ATP + L-Glutamine => ADP + Phosphate + L-Glutamate + CTP + 2 H+ | cytosol | 6.3.4.2 | hhm:BN341_18130 or dda:Dd703_3700 or plul:FOB45_20015 | -
Utp:Ammonia Ligase (Adp-Forming) | ATP + NH3 + UTP => ADP + Phosphate + CTP + 2 H+ | cytosol | 6.3.4.2 | hhm:BN341_18130 or dda:Dd703_3700 or plul:FOB45_20015 | -
Uridine triphosphate pyrophosphohydrolase | H2O + UTP => PPi + 2 H+ + UMP | cytosol | 3.6.1.19, 3.6.1.8 | nah:F5544_28270 or plul:FOB45_19710 | -
ATP:UDP phosphotransferase | ATP + UDP <=> ADP + UTP | cytosol | 2.7.4.6 | plul:FOB45_20360 | -
2',3'-Cyclic UMP 3'-nucleotidohydrolase | 2',3'-Cyclic UMP + H2O <=> 3'-UMP + H+ | cytosol | 3.1.4.16 | gee:GM3708_2048 or vim:GWK91_15975 | -
3'-nucleotidase (3'-UMP) | H2O + 3'-UMP => Phosphate + Uridine | cytosol | 3.1.3.6 | gee:GM3708_2048 or vim:GWK91_15975 | -
2',3'-Cyclic CMP 3'-nucleotidohydrolase | 2',3'-Cyclic CMP + H2O <=> 3'-CMP + H+ | cytosol | 3.1.4.16 | gee:GM3708_2048 or vim:GWK91_15975 | -
3'-nucleotidase (3'-cMP) | H2O + 3'-CMP => Phosphate + Cytidine | cytosol | 3.1.3.6 | gee:GM3708_2048 or vim:GWK91_15975 | -
Atp:2'-Deoxy-5-Hydroxymethylcytidine-5'-Diphosphate Phosphotransferase | 2'-Deoxy-5-hydroxymethylcytidine-5'-diphosphate + ATP <=> 2'-Deoxy-5-hydroxymethylcytidine-5'-triphosphate + ADP | cytosol | 2.7.4.6 | plul:FOB45_20360 | -
Ureidoacrylate Amidohydrolase | (2Z)-3-(carbamoylamino)prop-2-enoate + H2O => (2Z)-3-aminoprop-2-enoate + H+ + Carbamate | cytosol | 3.5.1.110 | plul:FOB45_22255 | -

Subsystem: Pyrimidine metabolism